One subsystem of GCA_001077535.2 (dienerlab/2026_strain_course), a genome-scale metabolic model of an organism or community that the file does not name: 22 reactions and 7 genes.

- H+ + Methyloxaloacetate => CO2 + 2-Oxobutyrate in the cytosol. methyloxaloacetate carboxy-lyase (2-oxobutanoate-forming) (EC 4.1.1.112), encoded by CP011968_1_24 or CP011968_1_886.
- 2-Hydroxyethyl-ThPP + 2-Oxobutyrate <=> TPP + 2-Aceto-2-hydroxybutanoate in the cytosol. (S)-2-Aceto-2-hydroxybutanoate pyruvate-lyase (carboxylating) (EC 2.2.1.6), encoded by CP011968_1_1506.
- H+ + Pyruvate + TPP => CO2 + 2-Hydroxyethyl-ThPP in the cytosol. pyruvate:thiamin diphosphate acetaldehydetransferase (decarboxylating) (EC 2.2.1.6), encoded by CP011968_1_1506 and CP011968_1_39 and CP011968_1_40.
- ALCTT + TPP <=> Pyruvate + 2-Hydroxyethyl-ThPP in the cytosol. 2-Acetolactate pyruvate-lyase (carboxylating) (EC 2.2.1.6), encoded by CP011968_1_1506.
- H+ + 2 Pyruvate => CO2 + ALCTT in the cytosol. pyruvate:pyruvate acetaldehydetransferase (decarboxylating) (EC 2.2.1.6), encoded by CP011968_1_1506.
- H+ + ALCTT + NADPH => NADP + 2,3-Dihydroxy-isovalerate in the cytosol. 2,3-Dihydroxy-3-methylbutanoate:NADP+ oxidoreductase (isomerizing) (EC 1.1.1.86), encoded by CP011968_1_1505.
- 2,3-Dihydroxy-isovalerate => H2O + 3-Methyl-2-oxobutanoate in the cytosol. 2,3-Dihydroxy-3-methylbutanoate hydro-lyase (EC 4.2.1.9), encoded by CP011968_1_1951.
- 2-Oxoglutarate + L-Valine <=> L-Glutamate + 3-Methyl-2-oxobutanoate in the cytosol. L-Valine:2-oxoglutarate aminotransferase (EC 2.6.1.42), no gene assigned.
- 2-Oxoglutarate + L-Leucine <=> L-Glutamate + 4MOP in the cytosol. L-Leucine:2-oxoglutarate aminotransferase (EC 2.6.1.42), no gene assigned.
- 2-Oxoglutarate + L-Isoleucine <=> L-Glutamate + 3MOP in the cytosol. L-Isoleucine:2-oxoglutarate aminotransferase (EC 2.6.1.42), no gene assigned.
- NADP + 2,3-Dihydroxy-isovalerate <=> H+ + NADPH + 2-Oxo-3-hydroxyisovalerate in the cytosol. (R)-2,3-Dihydroxy-3-methylbutanoate:NADP+ oxidoreductase (isomerizing) (EC 1.1.1.86), encoded by CP011968_1_1505.
- (2S)-2-hydroxy-2-methyl-3-oxobutanoate <=> 2-Oxo-3-hydroxyisovalerate in the cytosol. (S)-2-Acetolactate methylmutase (EC 1.1.1.86), encoded by CP011968_1_1505.
- H+ + Pyruvate + 2-Oxobutyrate => CO2 + 2-Aceto-2-hydroxybutanoate in the cytosol. pyruvate:2-oxobutanoate acetaldehydetransferase (decarboxylating) (EC 2.2.1.6), encoded by CP011968_1_1506.
- 2-Aceto-2-hydroxybutanoate <=> (R)-3-Hydroxy-3-methyl-2-oxopentanoate in the cytosol. (S)-2-Aceto-2-hydroxybutanoate:NADP+ oxidoreductase (isomerizing) (EC 1.1.1.86), encoded by CP011968_1_1505.
- NADP + 2,3-Dihydroxy-3-methylvalerate <=> H+ + NADPH + (R)-3-Hydroxy-3-methyl-2-oxopentanoate in the cytosol. (R)-2,3-Dihydroxy-3-methylpentanoate:NADP+ oxidoreductase (isomerizing) (EC 1.1.1.86), encoded by CP011968_1_1505.
- H+ + NADPH + 2-Aceto-2-hydroxybutanoate <=> NADP + 2,3-Dihydroxy-3-methylvalerate in the cytosol. ketol-acid reductoisomerase (2-Acetolactate) (EC 1.1.1.86), encoded by CP011968_1_1505.
- 2,3-Dihydroxy-3-methylvalerate => H2O + 3MOP in the cytosol. (R)-2,3-Dihydroxy-3-methylpentanoate hydro-lyase (EC 4.2.1.9), encoded by CP011968_1_1951.
- 2,3-Dihydroxy-3-methylvalerate => H2O + (R)-2-Oxo-3-methylpentanoate in the cytosol. dihydroxy-acid dehydratase (2,3-dihydroxy-3-methylpentanoate) (EC 4.2.1.9), encoded by CP011968_1_1951.
- H+ + 2 Pyruvate => CO2 + (2S)-2-hydroxy-2-methyl-3-oxobutanoate in the cytosol. pyruvate:pyruvate acetaldehydetransferase (decarboxylating) (EC 2.2.1.6), encoded by CP011968_1_1506.
- NADP + (2R)-2,3-dihydroxy-3-methylbutanoate <=> H+ + NADPH + (2S)-2-hydroxy-2-methyl-3-oxobutanoate in the cytosol. (R)-2,3-Dihydroxy-3-methylbutanoate:NADP+ oxidoreductase (isomerizing) (EC 1.1.1.86), encoded by CP011968_1_1505.
- TPP + (2S)-2-hydroxy-2-methyl-3-oxobutanoate <=> Pyruvate + 2-Hydroxyethyl-ThPP in the cytosol. (S)-2-Acetolactate pyruvate-lyase (carboxylating) (EC 2.2.1.6), encoded by CP011968_1_1506.
- (2R)-2,3-dihydroxy-3-methylbutanoate => H2O + 3-Methyl-2-oxobutanoate in the cytosol. (R)-2,3-Dihydroxy-3-methylbutanoate hydro-lyase (EC 4.2.1.9), encoded by CP011968_1_1951.

Subsystem: L-isoleucine biosynthesis III